blankName (saracardoso/Metabolic_Models): Lysine metabolism
Organism: Homo sapiens
37 reactions and 46 genes.

1. MAR04239, EC 1.2.4.2
   2-oxoadipate + CoA + NAD+ -> CO2 + glutaryl-CoA + NADH  (mitochondria)
   Genes: DLD and OGDH and DLST
   Evidence: PMID 10676873

2. Acyl Coenzyme A Dehydrogenase for Glutaryl Coenzyme A, Forming Trans-Delta-2-Glutaryl Coenzyme A (MAR11513)
   FAD + glutaryl-CoA -> FADH2 + Trans-Delta-2-Glutaryl Coenzyme A  (mitochondria)
   Evidence: PMID 16573641, 18348873, 16111821

3. Acyl Coenzyme A Dehydrogenase for Glutaryl Coenzyme A, Forming 3-Hydroxy-Glutaryl Coenzyme A (MAR11514)
   H2O + Trans-Delta-2-Glutaryl Coenzyme A -> 3-Hydroxy-Glutaryl Coenzyme A  (mitochondria)
   Evidence: PMID 16573641, 18348873, 16111821

4. Formation of 3-Hydroxy-Glutarate (MAR11515)
   H2O + 3-Hydroxy-Glutaryl Coenzyme A -> CoA + H+ + 3-Hydroxy-Glutarate  (mitochondria)
   Evidence: PMID 16573641, 18348873, 16111821

5. Formation of Glutaconyl Coenzyme A (MAR11520)
   FAD + glutaryl-CoA -> FADH2 + Glutaconyl Coenzyme A  (mitochondria)
   Evidence: PMID 16573641, 18348873, 16111821, 15922108 Closed in the default model.

6. Formation of Glutaconic Acid (MAR11521)
   H2O + Glutaconyl Coenzyme A -> CoA + H+ + Glutaconate  (mitochondria)
   Evidence: PMID 16573641, 18348873, 16111821, 15922108 Closed in the default model.

7. MAR04596, EC 2.6.1.39
   2-oxoadipate + glutamate -> AKG + L-2-aminoadipate  (cytosol)
   Genes: AADAT
   Evidence: PMID 8087205 Closed in the default model.

8. MAR06979, EC 1.14.11.8
   AKG + N6,N6,N6-trimethyl-L-lysine + O2 -> 3-hydroxy-N6,N6,N6-trimethyl-L-lysine + CO2 + succinate  (cytosol)
   Genes: TMLHE

9. MAR06980, EC 2.1.2.1
   3-hydroxy-N6,N6,N6-trimethyl-L-lysine + H+ -> 4-trimethylammoniobutanal + glycine  (cytosol)
   Genes: SHMT2

10. MAR06981, EC 1.2.1.47
   4-trimethylammoniobutanal + H2O + NAD+ -> gamma-butyrobetaine + 2 H+ + NADH  (cytosol)
   Genes: ALDH9A1

11. MAR06982, EC 1.4.11.1
   AKG + gamma-butyrobetaine + O2 -> CO2 + L-carnitine + succinate  (cytosol)
   Genes: BBOX1 Closed in the default model.

12. MAR04599, EC 1.2.4.2
   2-oxoadipate + H+ + lipoamide -> CO2 + S-glutaryldihydrolipoamide  (mitochondria)
   Genes: OGDH or DHTKD1 or OGDHL
   Evidence: PMID 10676873

13. MAR06415, EC 2.3.1.61
   CoA + S-glutaryldihydrolipoamide -> dihydrolipoamide + glutaryl-CoA  (mitochondria)
   Genes: DLST
   Evidence: PMID 9620315

14. MAR04740, EC 1.14.17.1
   1-piperideine-6-carboxylate + H+ + H2O -> 2-aminoadipate 6-semialdehyde  (cytosol)
   Evidence: PMID 3443096, 3443096, 7759508, 7759508, 9763470, 3443096, 7759508, 3443096, 9763470, 7759508, 3443096, 9763470, 7759508, 9763470, 3443096, 9763470, 7759508, 3443096, 3443096, 9763470, 7759508, 9763470, 7759508, 3443096, 9763470, 7759508, 3443096, 9763470, 7759508, 9763470 Closed in the default model.

15. MAR04737, EC 1.2.1.31
   2-aminoadipate 6-semialdehyde + H2O + NAD+ -> 2 H+ + L-2-aminoadipate + NADH  (cytosol)
   Genes: ALDH7A1
   Evidence: PMID 2160277

16. MAR08017
   H2O + lysine + O2 -> 6-amino-2-oxohexanoate + H+ + H2O2 + NH3  (peroxisome)

17. MAR08018
   6-amino-2-oxohexanoate -> delta1-piperideine-2-carboxylate + H2O  (peroxisome)

18. MAR08019
   delta1-piperideine-2-carboxylate + H+ + NADH -> L-pipecolate + NAD+  (peroxisome)

19. MAR08021, EC 1.5.3.1, 1.5.3.7
   L-pipecolate + O2 -> 1-piperideine-6-carboxylate + H+ + H2O2  (peroxisome)
   Genes: PIPOX Closed in the default model.

20. MAR08025, EC 2.1.1.43
   [protein]-L-lysine + SAM -> H+ + histone-N6-methyl-L-lysine + SAH  (nucleus)
   Genes: (KMT2C and KMT2B) or (KMT2C and KMT2D) or KMT2E or SETD1A or SUV39H1 or DOT1L or EZH2 or EZH1 or NSD2 or KMT5B or ASH1L or KMT2A or KMT5C or SETDB2 or SETD1B or SETDB1 or SETD7 or NSD3 or SUV39H2 or NSD1 or SETMAR or EHMT1 or SETD2 or KMT5A or EHMT2

21. MAR08026, EC 2.1.1.43
   histone-N6-methyl-L-lysine + SAM -> [protein]-N6,N6-dimethyl-L-lysine + H+ + SAH  (nucleus)
   Genes: (KMT2C and KMT2B) or (KMT2C and KMT2D) or KMT2E or SETD1A or SUV39H1 or DOT1L or EZH2 or EZH1 or NSD2 or KMT5B or ASH1L or KMT2A or KMT5C or SETDB2 or SETD1B or SETDB1 or SETD7 or NSD3 or SUV39H2 or NSD1 or SETMAR or EHMT1 or SETD2 or KMT5A or EHMT2

22. MAR08027, EC 2.1.1.43
   [protein]-N6,N6-dimethyl-L-lysine + SAM -> [protein]-N6,N6,N6-trimethyl-L-lysine + H+ + SAH  (nucleus)
   Genes: (KMT2C and KMT2B) or (KMT2C and KMT2D) or KMT2E or SETD1A or SUV39H1 or DOT1L or EZH2 or EZH1 or NSD2 or KMT5B or ASH1L or KMT2A or KMT5C or SETDB2 or SETD1B or SETDB1 or SETD7 or NSD3 or SUV39H2 or NSD1 or SETMAR or EHMT1 or SETD2 or KMT5A or EHMT2

23. MAR08029, EC 3.4.21.89, 3.4.-.-
   [protein]-N6,N6,N6-trimethyl-L-lysine + H2O -> H+ + N6,N6,N6-trimethyl-L-lysine + [protein]  (endoplasmic reticulum)
   Genes: SPCS1 and SPCS2 and SPCS3 and SEC11A and SEC11C

24. Hydroxylation of 2-Oxoadipate (MAR09935), EC 1.1.1.172
   2-oxoadipate + H+ + NADH -> NAD+ + 2-Hydroxyadipic Acid  (cytosol)
   Evidence: PMID 21962087 Closed in the default model.

25. Hydrolysis of Acetyl-Lysine (MAR09952), EC 3.5.1.17
   H2O + Acetyl-L-Lysine -> acetate + lysine  (cytosol)
   Evidence: PMID 21962087 Closed in the default model.

26. MAR06974
   [protein] + lysine -> [protein]-L-lysine + H2O  (cytosol)

27. MAR06975, EC 2.1.1.43
   [protein]-L-lysine + SAM -> [protein]-N6-methyl-L-lysine + H+ + SAH  (cytosol)
   Genes: (KMT2C and KMT2B) or (KMT2C and KMT2D) or KMT2E or SETD1A or SUV39H1 or DOT1L or NSD2 or KMT5B or ASH1L or KMT2A or KMT5C or SETDB2 or SETD1B or SETDB1 or SETD7 or NSD3 or SUV39H2 or NSD1 or SETMAR or EHMT1 or SETD2 or KMT5A or SMYD3 or EHMT2

28. MAR06976, EC 2.1.1.43
   [protein]-N6-methyl-L-lysine + SAM -> [protein]-N6,N6-dimethyl-L-lysine + H+ + SAH  (cytosol)
   Genes: (KMT2C and KMT2B) or (KMT2C and KMT2D) or KMT2E or SETD1A or SUV39H1 or DOT1L or NSD2 or KMT5B or ASH1L or KMT2A or KMT5C or SETDB2 or SETD1B or SETDB1 or SETD7 or NSD3 or SUV39H2 or NSD1 or SETMAR or EHMT1 or SETD2 or KMT5A or SMYD3 or EHMT2

29. MAR06977, EC 2.1.1.43
   [protein]-N6,N6-dimethyl-L-lysine + SAM -> [protein]-N6,N6,N6-trimethyl-L-lysine + H+ + SAH  (cytosol)
   Genes: (KMT2C and KMT2B) or (KMT2C and KMT2D) or KMT2E or SETD1A or SUV39H1 or DOT1L or NSD2 or KMT5B or ASH1L or KMT2A or KMT5C or SETDB2 or SETD1B or SETDB1 or SETD7 or NSD3 or SUV39H2 or NSD1 or SETMAR or EHMT1 or SETD2 or KMT5A or SMYD3 or EHMT2

30. MAR06978, EC 3.4.21.89, 3.4.-.-
   [protein]-N6,N6,N6-trimethyl-L-lysine + H2O -> [protein] + H+ + N6,N6,N6-trimethyl-L-lysine  (cytosol)
   Genes: SPCS1 and SPCS2 and SPCS3 and SEC11A and SEC11C

31. Formation of Homocitrulline (MAR09940), EC 2.1.3.8
   carbamoyl-phosphate + lysine <-> H+ + Pi + Homocitrulline  (cytosol)
   Evidence: PMID 21962087

32. Acetylation of Lysine (MAR10358)
   acetyl-CoA + lysine -> CoA + H+ + Acetyl-L-Lysine  (mitochondria)
   Evidence: PMID 21962087 Closed in the default model.

33. MAR04288, EC 1.5.1.8
   AKG + H+ + lysine + NADPH -> H2O + NADP+ + saccharopine  (mitochondria)
   Genes: AASS

34. MAR04667, EC 1.5.1.9
   H2O + NAD+ + saccharopine -> 2-aminoadipate 6-semialdehyde + glutamate + H+ + NADH  (mitochondria)
   Genes: AASS or SCCPDH
   Evidence: PMID 235294, 4774398 Closed in the default model.

35. MAR04739, EC 1.2.1.31
   2-aminoadipate 6-semialdehyde + H2O + NAD+ -> 2 H+ + L-2-aminoadipate + NADH  (mitochondria)
   Genes: ALDH7A1

36. MAR04597, EC 2.6.1.39
   2-oxoadipate + glutamate <-> AKG + L-2-aminoadipate  (mitochondria)
   Genes: AADAT
   Evidence: PMID 8087205

37. MAR04668, EC 1.5.1.10
   H2O + NADP+ + saccharopine -> 2-aminoadipate 6-semialdehyde + glutamate + H+ + NADPH  (mitochondria)
   Genes: AASS
   Evidence: PMID 2117549